# Tyrosine metabolism - Bacillus anthracis Vollum
KEGG pathway banv00350
Organism: Bacillus anthracis Vollum (Prokaryotes > Bacteria > Bacilli > Bacillus)
Genes are placed on KEGG's reference pathway by orthology. The organism may not use every step.
Class: Metabolism > Amino acid metabolism

Reactions
  L-Tyrosine <=> 3-(4-Hydroxyphenyl)pyruvate. L-Tyrosine + 2-Oxoglutarate <=> 3-(4-Hydroxyphenyl)pyruvate + L-Glutamate (R00734, EC 2.6.1.1, 2.6.1.9). Catalysed by aspartate aminotransferase: DJ46_388; histidinol-phosphate aminotransferase: hisC (DJ46_1719), hisC (DJ46_361).
  3-(4-Hydroxyphenyl)pyruvate => Homogentisate. 3-(4-Hydroxyphenyl)pyruvate + Oxygen <=> Homogentisate + CO2 (R02521, EC 1.13.11.27). Catalysed by 4-hydroxyphenylpyruvate dioxygenase: hppD (DJ46_4646).
  Homogentisate => 4-Maleylacetoacetate. Homogentisate + Oxygen <=> 4-Maleylacetoacetate (R02519, EC 1.13.11.5). Catalysed by homogentisate 1,2-dioxygenase: DJ46_4648.
  Tyramine => 4-Hydroxyphenylacetaldehyde. Tyramine + H2O + Oxygen <=> 4-Hydroxyphenylacetaldehyde + Ammonia + Hydrogen peroxide (R02382, EC 1.4.3.4). Catalysed by monoamine oxidase: DJ46_733, DJ46_825.
  Succinate semialdehyde => Succinate. Succinate semialdehyde + NAD+ + H2O <=> Succinate + NADH + H+ (R00713, EC 1.2.1.16). Catalysed by succinate-semialdehyde dehydrogenase / glutarate-semialdehyde dehydrogenase: DJ46_4764.
  Succinate semialdehyde => Succinate. Succinate semialdehyde + NADP+ + H2O <=> Succinate + NADPH + H+ (R00714, EC 1.2.1.16, 1.2.1.79). Catalysed by succinate-semialdehyde dehydrogenase / glutarate-semialdehyde dehydrogenase: DJ46_4764.
  Dopamine => 3,4-Dihydroxyphenylacetaldehyde. Dopamine + H2O + Oxygen <=> 3,4-Dihydroxyphenylacetaldehyde + Ammonia + Hydrogen peroxide (R04300, EC 1.4.3.4). Catalysed by monoamine oxidase: DJ46_733, DJ46_825.
  3-Methoxytyramine => 3-Methoxy-4-hydroxyphenylacetaldehyde. 3-Methoxytyramine + H2O + Oxygen <=> 3-Methoxy-4-hydroxyphenylacetaldehyde + Hydrogen peroxide + Ammonia (R04890, EC 1.4.3.4). Catalysed by monoamine oxidase: DJ46_733, DJ46_825.
  L-Noradrenaline => 3,4-Dihydroxymandelaldehyde. L-Noradrenaline + H2O + Oxygen <=> 3,4-Dihydroxymandelaldehyde + Ammonia + Hydrogen peroxide (R02532, EC 1.4.3.4). Catalysed by monoamine oxidase: DJ46_733, DJ46_825.
  L-Normetanephrine => 3-Methoxy-4-hydroxyphenylglycolaldehyde. L-Normetanephrine + H2O + Oxygen <=> 3-Methoxy-4-hydroxyphenylglycolaldehyde + Ammonia + Hydrogen peroxide (R04893, EC 1.4.3.4). Catalysed by monoamine oxidase: DJ46_733, DJ46_825.
  L-Adrenaline => 3,4-Dihydroxymandelaldehyde. L-Adrenaline + H2O + Oxygen <=> 3,4-Dihydroxymandelaldehyde + Methylamine + Hydrogen peroxide (R02919, EC 1.4.3.4). Catalysed by monoamine oxidase: DJ46_733, DJ46_825.
  L-Metanephrine => 3-Methoxy-4-hydroxyphenylglycolaldehyde. L-Metanephrine + H2O + Oxygen <=> 3-Methoxy-4-hydroxyphenylglycolaldehyde + Hydrogen peroxide + Methylamine (R04894, EC 1.4.3.4). Catalysed by monoamine oxidase: DJ46_733, DJ46_825.
  3,4-Dihydroxyphenylethyleneglycol <=> 3,4-Dihydroxymandelaldehyde. 3,4-Dihydroxyphenylethyleneglycol + NAD+ <=> 3,4-Dihydroxymandelaldehyde + NADH + H+ (R04880, EC 1.1.1.1). Catalysed by alcohol dehydrogenase: DJ46_1369, DJ46_2287, DJ46_1019; S-(hydroxymethyl)glutathione dehydrogenase / alcohol dehydrogenase: DJ46_1885; acetaldehyde dehydrogenase / alcohol dehydrogenase: DJ46_3276; alcohol dehydrogenase, propanol-preferring: DJ46_1064.
